One subsystem of Path2Models BMID000000142537, a genome-scale metabolic model of Escherichia coli (strain 'clone D i2'): 1 reaction and 1 gene.
The model assigns no subsystems; reactions are grouped by the KEGG pathway of their KEGG reaction, so a group may be only a fragment of its pathway. Arrows are two-way because the pipeline did not curate directions.

1. MNXR17580_i, EC 3.2.1.31
   H2O + MNXM9339 <-> D-glucopyranuronate + MNXM9322  (intracellular)
   Genes: i02_1829

Subsystem: Glycosaminoglycan degradation